One subsystem of manualGapfilling (sysbiolux/ISB705MetabolicNetworkModeling), a genome-scale metabolic model of Arabidopsis thaliana: 50 reactions and 111 genes.

1. farnesyl-diphosphate farnesyltransferase 1 / squalene synthase 1 (SQS1)
   2 trans,trans-Farnesyl diphosphate => H+_c + Presqualene diphosphate + Pyrophosphate_c  (unknownCompartment3)
   Genes: SQS1 [AT4G34640] or SQS2 [AT4G34650]
   Note: GENE_LIST: AT4G34640 AT4G34650
Gene Name:
Enzyme Name: farnesyl-diphosphate farnesyltransferase 1 / squalene synthase 1 (SQS1)
EC: 2.5.1.21

2. 7-dehydrocholesterol reductase / 7-DHC reductase / sterol delta-7-reductase (ST7R) / dwarf5 protein (DWF5)
   Cholesta-5,7-dien-3beta-ol + H+_c + NADH => Cholesterol + NAD+  (unknownCompartment3)
   Genes: DWF5 [AT1G50430]
   Note: GENE_LIST: AT1G50430
Gene Name:
Enzyme Name: 7-dehydrocholesterol reductase / 7-DHC reductase / sterol delta-7-reductase (ST7R) / dwarf5 protein (DWF5)
EC: 1.3.1.21

3. 3-hydroxy-3-methylglutaryl-CoA reductase 1 / HMG-CoA reductase 1 (HMG1)
   (S)-3-Hydroxy-3-methylglutaryl-CoA + 2 H+_c + 2 NADPH => (R)-Mevalonate + CoA_c + 2 NADP+  (unknownCompartment3)
   Genes: HMG1 [AT1G76490] or HMG2 [AT2G17370]
   Note: GENE_LIST: AT1G76490 AT2G17370
Gene Name:
Enzyme Name: 3-hydroxy-3-methylglutaryl-CoA reductase 1 / HMG-CoA reductase 1 (HMG1)
EC: 1.1.1.34

4. mevalonate kinase
   (R)-Mevalonate + ATP_c => (R)-5-Phosphomevalonate + ADP_c  (unknownCompartment3)
   Genes: MK [AT5G27450]
   Note: GENE_LIST: AT5G27450
Gene Name:
Enzyme Name: mevalonate kinase
EC: 2.7.1.36

5. GHMP kinase family protein
   (R)-5-Phosphomevalonate + ATP_c => (R)-5-Diphosphomevalonate + ADP_c  (unknownCompartment3)
   Genes: AT1G31910
   Note: GENE_LIST: AT1G31910
Gene Name:
Enzyme Name: GHMP kinase family protein
EC: 2.7.4.2

6. mevalonate diphosphate decarboxylase (MVD1)
   (R)-5-Diphosphomevalonate + ATP_c => ADP_c + CO2_c + Isopentenyl diphosphate + Orthophosphate_c  (unknownCompartment3)
   Genes: MVD1 [AT2G38700] or AT3G54250
   Note: GENE_LIST: AT2G38700 AT3G54250
Gene Name:
Enzyme Name: mevalonate diphosphate decarboxylase (MVD1)
EC: 4.1.1.33

7. farnesyl-diphosphate farnesyltransferase 1 / squalene synthase 1 (SQS1)
   H+_c + NADPH + Presqualene diphosphate => NADP+ + Pyrophosphate_c + Squalene  (unknownCompartment3)
   Genes: SQS1 [AT4G34640] or SQS2 [AT4G34650]
   Note: GENE_LIST: AT4G34640 AT4G34650
Gene Name:
Enzyme Name: farnesyl-diphosphate farnesyltransferase 1 / squalene synthase 1 (SQS1)
EC: 2.5.1.21

8. squalene monooxygenase, putative / squalene epoxidase, putative
   H+_c + NADPH + Oxygen_c + Squalene => (S)-2,3-Epoxysqualene + H2O_c + NADP+  (unknownCompartment3)
   Genes: XF1 [AT1G58440] or SQE3 [AT4G37760]
   Note: GENE_LIST: AT1G58440 AT4G37760
Gene Name:
Enzyme Name: squalene monooxygenase, putative / squalene epoxidase, putative
EC: 1.14.99.7

9. lupeol synthase (LUP1) / 2,3-oxidosqualene-triterpenoid cyclase
   (S)-2,3-Epoxysqualene => Lanosterol  (unknownCompartment3)
   Note: GENE_LIST:
Gene Name:
Enzyme Name: lupeol synthase (LUP1) / 2,3-oxidosqualene-triterpenoid cyclase
EC: 5.4.99.7

10. lupeol synthase, putative / 2,3-oxidosqualene-triterpenoid cyclase, putative
   (S)-2,3-Epoxysqualene => Cycloartenol  (unknownCompartment3)
   Genes: LUP2 [AT1G78960] or CAS1 [AT2G07050] or LAS1 [AT3G45130] or PEN1 [AT4G15340] or PEN3 [AT5G36150] or MRN1 [AT5G42600]
   Note: GENE_LIST: AT1G78960 AT2G07050 AT3G45130 AT4G15340 AT5G36150 AT5G42600
Gene Name:
Enzyme Name: lupeol synthase, putative / 2,3-oxidosqualene-triterpenoid cyclase, putative
EC: 5.4.99.8

11. SMT1 (STEROL METHYLTRANSFERASE 1)
   Cycloartenol + S-Adenosyl-L-methionine => 24-Methylenecycloartanol + S-Adenosyl-L-homocysteine  (unknownCompartment3)
   Genes: SMT1 [AT5G13710]
   Note: GENE_LIST: AT5G13710
Gene Name: SMT1
Enzyme Name: SMT1 (STEROL METHYLTRANSFERASE 1)
EC: 2.1.1.41

12. lycopene beta cyclase (LYC)
   H+_c + Reduced acceptor + gamma-Carotene => Acceptor + beta-Carotene  (unknownCompartment3)
   Genes: CYP78A8 [AT1G01190] or CYP86A4 [AT1G01600] or CYP77B1 [AT1G11600] or CYP71A18 [AT1G11610] or CYP71B28 [AT1G13090] or CYP71B29 [AT1G13100] or CYP78A5 [AT1G13710] or CYP71A12 [AT2G30750] or CYP71A13 [AT2G30770] or LYC [AT3G10230] or CYP90D1 [AT3G13730] or CYP71B16 [AT3G26150] or CYP71B17 [AT3G26160] or CYP71B19 [AT3G26170] or CYP71B21 [AT3G26190] or CYP71B22 [AT3G26200] or CYP71B23 [AT3G26210] or CYP71B3 [AT3G26220] or CYP71B24 [AT3G26230] or CYP71B25 [AT3G26270] or CYP71B4 [AT3G26280] or CYP71B26 [AT3G26290] or CYP71B34 [AT3G26300] or CYP71B35 [AT3G26310] or CYP71B36 [AT3G26320] or PAD3 [AT3G26830] or BR6OX2 [AT3G30180] or CYP71B38 [AT3G44250] or BT2 [AT3G48360] or CYP76G1 [AT3G52970] or CYP71B5 [AT3G53280] or CYP71B30P [AT3G53290] or CYP71B31 [AT3G53300] or CYP94D2 [AT3G56630] or DES-1-LIKE [AT4G04930] or CYP71A19 [AT4G13290] or CYP71A20 [AT4G13310] or CYP705A2 [AT4G15350] or CYP705A3 [AT4G15360] or CYP82C4 [AT4G31940] or FAH1 [AT4G36220] or ROT3 [AT4G36380] or CYP81H1 [AT4G37310] or CYP81D5 [AT4G37320] or CYP81D4 [AT4G37330] or CYP81D3 [AT4G37340] or CYP81D2 [AT4G37360] or CYP81D8 [AT4G37370] or CYP81F3 [AT4G37400] or CYP81F4 [AT4G37410] or CYP91A2 [AT4G37430] or CYP84A4 [AT5G04330] or CYP77A9 [AT5G04630] or CYP77A4 [AT5G04660] or CPD [AT5G05690] or CYP78A7 [AT5G09970] or CYP86B1 [AT5G23190] or CYP71A15 [AT5G24950] or CYP71A14 [AT5G24960] or CYP71B11 [AT5G25120] or CYP71B12 [AT5G25130] or CYP71B13 [AT5G25140] or CYP71B14 [AT5G25180] or CYP81D1 [AT5G36220] or BR6OX1 [AT5G38970] or CYP71A16 [AT5G42590] or CYP96A4 [AT5G52320] or LUT2 [AT5G57030] or CYP81F2 [AT5G57220] or CYP71B10 [AT5G57260] or CYP86A1 [AT5G58860]
   Note: GENE_LIST: AT1G01190 AT1G01600 AT1G11600 AT1G11610 AT1G13090 AT1G13100 AT1G13710 AT2G30750 AT2G30770 AT3G10230 AT3G13730 AT3G26150 AT3G26160 AT3G26170 AT3G26190 AT3G26200 AT3G26210 AT3G26220 AT3G26230 AT3G26270 AT3G26280 AT3G26290 AT3G26300 AT3G26310 AT3G26320 AT3G26830 AT3G30180 AT3G44250 AT3G48360 AT3G52970 AT3G53280 AT3G53290 AT3G53300 AT3G56630 AT4G04930 AT4G13290 AT4G13310 AT4G15350 AT4G15360 AT4G31940 AT4G36220 AT4G36380 AT4G37310 AT4G37320 AT4G37330 AT4G37340 AT4G37360 AT4G37370 AT4G37400 AT4G37410 AT4G37430 AT5G04330 AT5G04630 AT5G04660 AT5G05690 AT5G09970 AT5G23190 AT5G24950 AT5G24960

13. lycopene beta cyclase (LYC)
   Acceptor + H+_c + Neurosporene => Reduced acceptor + beta-Zeacarotene  (unknownCompartment3)
   Genes: CYP78A8 [AT1G01190] or CYP86A4 [AT1G01600] or CYP77B1 [AT1G11600] or CYP71A18 [AT1G11610] or CYP71B28 [AT1G13090] or CYP71B29 [AT1G13100] or CYP78A5 [AT1G13710] or CYP71A12 [AT2G30750] or CYP71A13 [AT2G30770] or LYC [AT3G10230] or CYP90D1 [AT3G13730] or CYP71B16 [AT3G26150] or CYP71B17 [AT3G26160] or CYP71B19 [AT3G26170] or CYP71B21 [AT3G26190] or CYP71B22 [AT3G26200] or CYP71B23 [AT3G26210] or CYP71B3 [AT3G26220] or CYP71B24 [AT3G26230] or CYP71B25 [AT3G26270] or CYP71B4 [AT3G26280] or CYP71B26 [AT3G26290] or CYP71B34 [AT3G26300] or CYP71B35 [AT3G26310] or CYP71B36 [AT3G26320] or PAD3 [AT3G26830] or BR6OX2 [AT3G30180] or CYP71B38 [AT3G44250] or BT2 [AT3G48360] or CYP76G1 [AT3G52970] or CYP71B5 [AT3G53280] or CYP71B30P [AT3G53290] or CYP71B31 [AT3G53300] or CYP94D2 [AT3G56630] or DES-1-LIKE [AT4G04930] or CYP71A19 [AT4G13290] or CYP71A20 [AT4G13310] or CYP705A2 [AT4G15350] or CYP705A3 [AT4G15360] or CYP82C4 [AT4G31940] or FAH1 [AT4G36220] or ROT3 [AT4G36380] or CYP81H1 [AT4G37310] or CYP81D5 [AT4G37320] or CYP81D4 [AT4G37330] or CYP81D3 [AT4G37340] or CYP81D2 [AT4G37360] or CYP81D8 [AT4G37370] or CYP81F3 [AT4G37400] or CYP81F4 [AT4G37410] or CYP91A2 [AT4G37430] or CYP84A4 [AT5G04330] or CYP77A9 [AT5G04630] or CYP77A4 [AT5G04660] or CPD [AT5G05690] or CYP78A7 [AT5G09970] or CYP86B1 [AT5G23190] or CYP71A15 [AT5G24950] or CYP71A14 [AT5G24960] or CYP71B11 [AT5G25120] or CYP71B12 [AT5G25130] or CYP71B13 [AT5G25140] or CYP71B14 [AT5G25180] or CYP81D1 [AT5G36220] or BR6OX1 [AT5G38970] or CYP71A16 [AT5G42590] or CYP96A4 [AT5G52320] or LUT2 [AT5G57030] or CYP81F2 [AT5G57220] or CYP71B10 [AT5G57260] or CYP86A1 [AT5G58860]
   Note: GENE_LIST: AT1G01190 AT1G01600 AT1G11600 AT1G11610 AT1G13090 AT1G13100 AT1G13710 AT2G30750 AT2G30770 AT3G10230 AT3G13730 AT3G26150 AT3G26160 AT3G26170 AT3G26190 AT3G26200 AT3G26210 AT3G26220 AT3G26230 AT3G26270 AT3G26280 AT3G26290 AT3G26300 AT3G26310 AT3G26320 AT3G26830 AT3G30180 AT3G44250 AT3G48360 AT3G52970 AT3G53280 AT3G53290 AT3G53300 AT3G56630 AT4G04930 AT4G13290 AT4G13310 AT4G15350 AT4G15360 AT4G31940 AT4G36220 AT4G36380 AT4G37310 AT4G37320 AT4G37330 AT4G37340 AT4G37360 AT4G37370 AT4G37400 AT4G37410 AT4G37430 AT5G04330 AT5G04630 AT5G04660 AT5G05690 AT5G09970 AT5G23190 AT5G24950 AT5G24960

14. zeta-carotene desaturase (ZDS1) / carotene 7,8-desaturase
   Neurosporene + Oxygen_c + Reduced acceptor => Acceptor + 2 H2O_c + Lycopene  (unknownCompartment3)
   Genes: ZDS [AT3G04870]
   Note: GENE_LIST: AT3G04870
Gene Name:
Enzyme Name: zeta-carotene desaturase (ZDS1) / carotene 7,8-desaturase
EC: 1.14.99.30

15. zeta-carotene desaturase (ZDS1) / carotene 7,8-desaturase
   Acceptor + beta-Zeacarotene => Hydrogen + Reduced acceptor + gamma-Carotene  (unknownCompartment3)
   Genes: ZDS [AT3G04870]
   Note: GENE_LIST: AT3G04870
Gene Name:
Enzyme Name: zeta-carotene desaturase (ZDS1) / carotene 7,8-desaturase
EC: 1.14.99.30

16. lycopene beta cyclase (LYC)
   Lycopene <=> gamma-Carotene  (unknownCompartment3)
   Genes: CYP78A8 [AT1G01190] or CYP86A4 [AT1G01600] or CYP77B1 [AT1G11600] or CYP71A18 [AT1G11610] or CYP71B28 [AT1G13090] or CYP71B29 [AT1G13100] or CYP78A5 [AT1G13710] or CYP71A12 [AT2G30750] or CYP71A13 [AT2G30770] or LYC [AT3G10230] or CYP90D1 [AT3G13730] or CYP71B16 [AT3G26150] or CYP71B17 [AT3G26160] or CYP71B19 [AT3G26170] or CYP71B21 [AT3G26190] or CYP71B22 [AT3G26200] or CYP71B23 [AT3G26210] or CYP71B3 [AT3G26220] or CYP71B24 [AT3G26230] or CYP71B25 [AT3G26270] or CYP71B4 [AT3G26280] or CYP71B26 [AT3G26290] or CYP71B34 [AT3G26300] or CYP71B35 [AT3G26310] or CYP71B36 [AT3G26320] or PAD3 [AT3G26830] or BR6OX2 [AT3G30180] or CYP71B38 [AT3G44250] or BT2 [AT3G48360] or CYP76G1 [AT3G52970] or CYP71B5 [AT3G53280] or CYP71B30P [AT3G53290] or CYP71B31 [AT3G53300] or CYP94D2 [AT3G56630] or DES-1-LIKE [AT4G04930] or CYP71A19 [AT4G13290] or CYP71A20 [AT4G13310] or CYP705A2 [AT4G15350] or CYP705A3 [AT4G15360] or CYP82C4 [AT4G31940] or FAH1 [AT4G36220] or ROT3 [AT4G36380] or CYP81H1 [AT4G37310] or CYP81D5 [AT4G37320] or CYP81D4 [AT4G37330] or CYP81D3 [AT4G37340] or CYP81D2 [AT4G37360] or CYP81D8 [AT4G37370] or CYP81F3 [AT4G37400] or CYP81F4 [AT4G37410] or CYP91A2 [AT4G37430] or CYP84A4 [AT5G04330] or CYP77A9 [AT5G04630] or CYP77A4 [AT5G04660] or CPD [AT5G05690] or CYP78A7 [AT5G09970] or CYP86B1 [AT5G23190] or CYP71A15 [AT5G24950] or CYP71A14 [AT5G24960] or CYP71B11 [AT5G25120] or CYP71B12 [AT5G25130] or CYP71B13 [AT5G25140] or CYP71B14 [AT5G25180] or CYP81D1 [AT5G36220] or BR6OX1 [AT5G38970] or CYP71A16 [AT5G42590] or CYP96A4 [AT5G52320] or LUT2 [AT5G57030] or CYP81F2 [AT5G57220] or CYP71B10 [AT5G57260] or CYP86A1 [AT5G58860]
   Note: GENE_LIST: AT1G01190 AT1G01600 AT1G11600 AT1G11610 AT1G13090 AT1G13100 AT1G13710 AT2G30750 AT2G30770 AT3G10230 AT3G13730 AT3G26150 AT3G26160 AT3G26170 AT3G26190 AT3G26200 AT3G26210 AT3G26220 AT3G26230 AT3G26270 AT3G26280 AT3G26290 AT3G26300 AT3G26310 AT3G26320 AT3G26830 AT3G30180 AT3G44250 AT3G48360 AT3G52970 AT3G53280 AT3G53290 AT3G53300 AT3G56630 AT4G04930 AT4G13290 AT4G13310 AT4G15350 AT4G15360 AT4G31940 AT4G36220 AT4G36380 AT4G37310 AT4G37320 AT4G37330 AT4G37340 AT4G37360 AT4G37370 AT4G37400 AT4G37410 AT4G37430 AT5G04330 AT5G04630 AT5G04660 AT5G05690 AT5G09970 AT5G23190 AT5G24950 AT5G24960

17. lycopene epsilon cyclase
   gamma-Carotene => alpha-Carotene  (unknownCompartment3)
   Genes: CYP78A8 [AT1G01190] or CYP86A4 [AT1G01600] or CYP77B1 [AT1G11600] or CYP71A18 [AT1G11610] or CYP71B28 [AT1G13090] or CYP71B29 [AT1G13100] or CYP78A5 [AT1G13710] or CYP71A12 [AT2G30750] or CYP71A13 [AT2G30770] or LYC [AT3G10230] or CYP90D1 [AT3G13730] or CYP71B16 [AT3G26150] or CYP71B17 [AT3G26160] or CYP71B19 [AT3G26170] or CYP71B21 [AT3G26190] or CYP71B22 [AT3G26200] or CYP71B23 [AT3G26210] or CYP71B3 [AT3G26220] or CYP71B24 [AT3G26230] or CYP71B25 [AT3G26270] or CYP71B4 [AT3G26280] or CYP71B26 [AT3G26290] or CYP71B34 [AT3G26300] or CYP71B35 [AT3G26310] or CYP71B36 [AT3G26320] or PAD3 [AT3G26830] or BR6OX2 [AT3G30180] or CYP71B38 [AT3G44250] or BT2 [AT3G48360] or CYP76G1 [AT3G52970] or CYP71B5 [AT3G53280] or CYP71B30P [AT3G53290] or CYP71B31 [AT3G53300] or CYP94D2 [AT3G56630] or DES-1-LIKE [AT4G04930] or CYP71A19 [AT4G13290] or CYP71A20 [AT4G13310] or CYP705A2 [AT4G15350] or CYP705A3 [AT4G15360] or CYP82C4 [AT4G31940] or FAH1 [AT4G36220] or ROT3 [AT4G36380] or CYP81H1 [AT4G37310] or CYP81D5 [AT4G37320] or CYP81D4 [AT4G37330] or CYP81D3 [AT4G37340] or CYP81D2 [AT4G37360] or CYP81D8 [AT4G37370] or CYP81F3 [AT4G37400] or CYP81F4 [AT4G37410] or CYP91A2 [AT4G37430] or CYP84A4 [AT5G04330] or CYP77A9 [AT5G04630] or CYP77A4 [AT5G04660] or CPD [AT5G05690] or CYP78A7 [AT5G09970] or CYP86B1 [AT5G23190] or CYP71A15 [AT5G24950] or CYP71A14 [AT5G24960] or CYP71B11 [AT5G25120] or CYP71B12 [AT5G25130] or CYP71B13 [AT5G25140] or CYP71B14 [AT5G25180] or CYP81D1 [AT5G36220] or BR6OX1 [AT5G38970] or CYP71A16 [AT5G42590] or CYP96A4 [AT5G52320] or LUT2 [AT5G57030] or CYP81F2 [AT5G57220] or CYP71B10 [AT5G57260] or CYP86A1 [AT5G58860]
   Note: GENE_LIST: AT1G01190 AT1G01600 AT1G11600 AT1G11610 AT1G13090 AT1G13100 AT1G13710 AT2G30750 AT2G30770 AT3G10230 AT3G13730 AT3G26150 AT3G26160 AT3G26170 AT3G26190 AT3G26200 AT3G26210 AT3G26220 AT3G26230 AT3G26270 AT3G26280 AT3G26290 AT3G26300 AT3G26310 AT3G26320 AT3G26830 AT3G30180 AT3G44250 AT3G48360 AT3G52970 AT3G53280 AT3G53290 AT3G53300 AT3G56630 AT4G04930 AT4G13290 AT4G13310 AT4G15350 AT4G15360 AT4G31940 AT4G36220 AT4G36380 AT4G37310 AT4G37320 AT4G37330 AT4G37340 AT4G37360 AT4G37370 AT4G37400 AT4G37410 AT4G37430 AT5G04330 AT5G04630 AT5G04660 AT5G05690 AT5G09970 AT5G23190 AT5G24950 AT5G24960

18. lycopene epsilon cyclase
   Lycopene => delta-Carotene  (unknownCompartment3)
   Genes: CYP78A8 [AT1G01190] or CYP86A4 [AT1G01600] or CYP77B1 [AT1G11600] or CYP71A18 [AT1G11610] or CYP71B28 [AT1G13090] or CYP71B29 [AT1G13100] or CYP78A5 [AT1G13710] or CYP71A12 [AT2G30750] or CYP71A13 [AT2G30770] or LYC [AT3G10230] or CYP90D1 [AT3G13730] or CYP71B16 [AT3G26150] or CYP71B17 [AT3G26160] or CYP71B19 [AT3G26170] or CYP71B21 [AT3G26190] or CYP71B22 [AT3G26200] or CYP71B23 [AT3G26210] or CYP71B3 [AT3G26220] or CYP71B24 [AT3G26230] or CYP71B25 [AT3G26270] or CYP71B4 [AT3G26280] or CYP71B26 [AT3G26290] or CYP71B34 [AT3G26300] or CYP71B35 [AT3G26310] or CYP71B36 [AT3G26320] or PAD3 [AT3G26830] or BR6OX2 [AT3G30180] or CYP71B38 [AT3G44250] or BT2 [AT3G48360] or CYP76G1 [AT3G52970] or CYP71B5 [AT3G53280] or CYP71B30P [AT3G53290] or CYP71B31 [AT3G53300] or CYP94D2 [AT3G56630] or DES-1-LIKE [AT4G04930] or CYP71A19 [AT4G13290] or CYP71A20 [AT4G13310] or CYP705A2 [AT4G15350] or CYP705A3 [AT4G15360] or CYP82C4 [AT4G31940] or FAH1 [AT4G36220] or ROT3 [AT4G36380] or CYP81H1 [AT4G37310] or CYP81D5 [AT4G37320] or CYP81D4 [AT4G37330] or CYP81D3 [AT4G37340] or CYP81D2 [AT4G37360] or CYP81D8 [AT4G37370] or CYP81F3 [AT4G37400] or CYP81F4 [AT4G37410] or CYP91A2 [AT4G37430] or CYP84A4 [AT5G04330] or CYP77A9 [AT5G04630] or CYP77A4 [AT5G04660] or CPD [AT5G05690] or CYP78A7 [AT5G09970] or CYP86B1 [AT5G23190] or CYP71A15 [AT5G24950] or CYP71A14 [AT5G24960] or CYP71B11 [AT5G25120] or CYP71B12 [AT5G25130] or CYP71B13 [AT5G25140] or CYP71B14 [AT5G25180] or CYP81D1 [AT5G36220] or BR6OX1 [AT5G38970] or CYP71A16 [AT5G42590] or CYP96A4 [AT5G52320] or LUT2 [AT5G57030] or CYP81F2 [AT5G57220] or CYP71B10 [AT5G57260] or CYP86A1 [AT5G58860]
   Note: GENE_LIST: AT1G01190 AT1G01600 AT1G11600 AT1G11610 AT1G13090 AT1G13100 AT1G13710 AT2G30750 AT2G30770 AT3G10230 AT3G13730 AT3G26150 AT3G26160 AT3G26170 AT3G26190 AT3G26200 AT3G26210 AT3G26220 AT3G26230 AT3G26270 AT3G26280 AT3G26290 AT3G26300 AT3G26310 AT3G26320 AT3G26830 AT3G30180 AT3G44250 AT3G48360 AT3G52970 AT3G53280 AT3G53290 AT3G53300 AT3G56630 AT4G04930 AT4G13290 AT4G13310 AT4G15350 AT4G15360 AT4G31940 AT4G36220 AT4G36380 AT4G37310 AT4G37320 AT4G37330 AT4G37340 AT4G37360 AT4G37370 AT4G37400 AT4G37410 AT4G37430 AT5G04330 AT5G04630 AT5G04660 AT5G05690 AT5G09970 AT5G23190 AT5G24950 AT5G24960

19. lycopene beta cyclase (LYC)
   delta-Carotene => alpha-Carotene  (unknownCompartment3)
   Genes: CYP78A8 [AT1G01190] or CYP86A4 [AT1G01600] or CYP77B1 [AT1G11600] or CYP71A18 [AT1G11610] or CYP71B28 [AT1G13090] or CYP71B29 [AT1G13100] or CYP78A5 [AT1G13710] or CYP71A12 [AT2G30750] or CYP71A13 [AT2G30770] or LYC [AT3G10230] or CYP90D1 [AT3G13730] or CYP71B16 [AT3G26150] or CYP71B17 [AT3G26160] or CYP71B19 [AT3G26170] or CYP71B21 [AT3G26190] or CYP71B22 [AT3G26200] or CYP71B23 [AT3G26210] or CYP71B3 [AT3G26220] or CYP71B24 [AT3G26230] or CYP71B25 [AT3G26270] or CYP71B4 [AT3G26280] or CYP71B26 [AT3G26290] or CYP71B34 [AT3G26300] or CYP71B35 [AT3G26310] or CYP71B36 [AT3G26320] or PAD3 [AT3G26830] or BR6OX2 [AT3G30180] or CYP71B38 [AT3G44250] or BT2 [AT3G48360] or CYP76G1 [AT3G52970] or CYP71B5 [AT3G53280] or CYP71B30P [AT3G53290] or CYP71B31 [AT3G53300] or CYP94D2 [AT3G56630] or DES-1-LIKE [AT4G04930] or CYP71A19 [AT4G13290] or CYP71A20 [AT4G13310] or CYP705A2 [AT4G15350] or CYP705A3 [AT4G15360] or CYP82C4 [AT4G31940] or FAH1 [AT4G36220] or ROT3 [AT4G36380] or CYP81H1 [AT4G37310] or CYP81D5 [AT4G37320] or CYP81D4 [AT4G37330] or CYP81D3 [AT4G37340] or CYP81D2 [AT4G37360] or CYP81D8 [AT4G37370] or CYP81F3 [AT4G37400] or CYP81F4 [AT4G37410] or CYP91A2 [AT4G37430] or CYP84A4 [AT5G04330] or CYP77A9 [AT5G04630] or CYP77A4 [AT5G04660] or CPD [AT5G05690] or CYP78A7 [AT5G09970] or CYP86B1 [AT5G23190] or CYP71A15 [AT5G24950] or CYP71A14 [AT5G24960] or CYP71B11 [AT5G25120] or CYP71B12 [AT5G25130] or CYP71B13 [AT5G25140] or CYP71B14 [AT5G25180] or CYP81D1 [AT5G36220] or BR6OX1 [AT5G38970] or CYP71A16 [AT5G42590] or CYP96A4 [AT5G52320] or LUT2 [AT5G57030] or CYP81F2 [AT5G57220] or CYP71B10 [AT5G57260] or CYP86A1 [AT5G58860]
   Note: GENE_LIST: AT1G01190 AT1G01600 AT1G11600 AT1G11610 AT1G13090 AT1G13100 AT1G13710 AT2G30750 AT2G30770 AT3G10230 AT3G13730 AT3G26150 AT3G26160 AT3G26170 AT3G26190 AT3G26200 AT3G26210 AT3G26220 AT3G26230 AT3G26270 AT3G26280 AT3G26290 AT3G26300 AT3G26310 AT3G26320 AT3G26830 AT3G30180 AT3G44250 AT3G48360 AT3G52970 AT3G53280 AT3G53290 AT3G53300 AT3G56630 AT4G04930 AT4G13290 AT4G13310 AT4G15350 AT4G15360 AT4G31940 AT4G36220 AT4G36380 AT4G37310 AT4G37320 AT4G37330 AT4G37340 AT4G37360 AT4G37370 AT4G37400 AT4G37410 AT4G37430 AT5G04330 AT5G04630 AT5G04660 AT5G05690 AT5G09970 AT5G23190 AT5G24950 AT5G24960

20. 1-deoxy-D-xylulose 5-phosphate reductoisomerase (DXR)
   1-Deoxy-D-xylulose 5-phosphate + H+_c + NADPH => 2-C-Methyl-D-erythritol 4-phosphate + NADP+  (unknownCompartment3)
   Genes: DXR [AT5G62790]
   Note: GENE_LIST: AT5G62790
Gene Name:
Enzyme Name: 1-deoxy-D-xylulose 5-phosphate reductoisomerase (DXR)
EC: 1.1.1.267

21. LytB family protein
   1-Hydroxy-2-methyl-2-butenyl 4-diphosphate + H+_c + NADPH => H2O_c + Isopentenyl diphosphate + NADP+  (unknownCompartment3)
   Genes: HDR [AT4G34350]
   Note: GENE_LIST: AT4G34350
Gene Name:
Enzyme Name: LytB family protein
EC: 1.17.1.2

22. DWF1 (DIMINUTO 1), catalytic
   Desmosterol + H+_c + NADPH => Cholesterol + NADP+  (unknownCompartment3)
   Genes: DWF1 [AT3G19820]
   Note: GENE_LIST: AT3G19820
Gene Name: DWF1
Enzyme Name: DWF1 (DIMINUTO 1), catalytic
EC: 1.3.1.72

23. geranylgeranyl reductase
   Geranylgeranyl diphosphate + 3 H+_c + 3 NADPH => 3 NADP+ + Phytyl diphosphate  (unknownCompartment3)
   Genes: AT1G74470
   Note: GENE_LIST: AT1G74470
Gene Name: no gene name found ath00100.gene
Enzyme Name: geranylgeranyl reductase
EC: 1.3.1.-

24. HPT1 (HOMOGENTISATE PHYTYLTRANSFERASE 1); prenyltransferase  [SP:Q8VWJ1_ARATH]
   Homogentisate + Phytyl diphosphate => 2-Methyl-6-phytylquinol + CO2_c + Pyrophosphate_c  (unknownCompartment3)
   Genes: HPT1 [AT2G18950]
   Note: GENE_LIST: AT2G18950
Gene Name: HPT1
Enzyme Name: HPT1 (HOMOGENTISATE PHYTYLTRANSFERASE 1); prenyltransferase  [SP:Q8VWJ1_ARATH]
EC: G18950 HPT1; HPT1 (HOMOGENTISATE PHYTYLTRANSFERASE 1); prenyltransferase  [SP:Q8VWJ1_ARATH

25. VTE1 (VITAMIN E DEFICIENT 1)  [SP:Q0WW11_ARATH TOCC_ARATH]
   2-Methyl-6-phytylquinol => delta-Tocopherol  (unknownCompartment3)
   Genes: VTE1 [AT4G32770]
   Note: GENE_LIST: AT4G32770
Gene Name: VTE1
Enzyme Name: VTE1 (VITAMIN E DEFICIENT 1)  [SP:Q0WW11_ARATH TOCC_ARATH]
EC: G32770 VTE1; VTE1 (VITAMIN E DEFICIENT 1)  [SP:Q0WW11_ARATH TOCC_ARATH

26. G-TMT (GAMMA-TOCOPHEROL METHYLTRANSFERASE)
   S-Adenosyl-L-methionine + delta-Tocopherol => S-Adenosyl-L-homocysteine + beta-Tocopherol  (unknownCompartment3)
   Genes: G-TMT [AT1G64970]
   Note: GENE_LIST: AT1G64970
Gene Name: G-TMT
Enzyme Name: G-TMT (GAMMA-TOCOPHEROL METHYLTRANSFERASE)
EC: 2.1.1.95

27. FK (FACKEL); delta14-sterol reductase
   4alpha-Methyl-5alpha-ergosta-8,14,24(28)-trien-3beta-ol + H+_c + NADPH => 4alpha-Methylfecosterol + NADP+  (unknownCompartment3)
   Genes: FK [AT3G52940]
   Note: GENE_LIST: AT3G52940
Gene Name: FK
Enzyme Name: FK (FACKEL); delta14-sterol reductase
EC: 1.3.1.70

28. HYD1 (Hydra 1)
   4alpha-Methylfecosterol => 24-Methylene lophenol  (unknownCompartment3)
   Genes: HYD1 [AT1G20050]
   Note: GENE_LIST: AT1G20050
Gene Name: HYD1
Enzyme Name: HYD1 (Hydra 1)
EC: 5.3.3.5

29. DWF1 (DIMINUTO 1); catalytic
   H+_c + Isofucosterol + NADPH => NADP+ + Sitosterol  (unknownCompartment3)
   Genes: DWF1 [AT3G19820]
   Note: GENE_LIST: AT3G19820
Gene Name: DWF1
Enzyme Name: DWF1 (DIMINUTO 1); catalytic
EC: 1.3.1.72

30. CYP710A3 (cytochrome P450, family 710, subfamily A, polypeptide 3); oxygen binding  [SP:Q9ZV29_ARATH]
   Sitosterol => Stigmasterol  (unknownCompartment3)
   Genes: CYP710A3 [AT2G28850] or CYP710A4 [AT2G28860] or CYP710A2 [AT2G34490] or CYP710A1 [AT2G34500]
   Note: GENE_LIST: AT2G28850 AT2G28860 AT2G34490 AT2G34500
Gene Name: CYP710A1 CYP710A2 CYP710A3 CYP710A4
Enzyme Name: CYP710A1 (cytochrome P450, family 710, subfamily A, polypeptide 1); C-22 sterol desaturase/ oxygen binding  [SP:O64697_ARATH] CYP710A2 (cytochrome P450, family 710, subfamily A, polypeptide 2); C-22 sterol desaturase/ oxygen binding  [SP:O64698_ARATH] CYP710A3 (cytochrome P450, family 710, subfamily A, polypeptide 3); oxygen binding  [SP:Q9ZV29_ARATH] CYP710A4 (cytochrome P450, family 710, subfamily A, polypeptide 4); oxygen binding  [SP:Q9ZV28_ARATH]
EC: G28850 CYP710A3; CYP710A3 (cy

31. DWF1 (DIMINUTO 1); catalytic
   24-Methylenecholesterol + H+_c + NADPH => Campesterol + NADP+  (unknownCompartment3)
   Genes: DWF1 [AT3G19820]
   Note: GENE_LIST: AT3G19820
Gene Name: DWF1
Enzyme Name: DWF1 (DIMINUTO 1); catalytic
EC: 1.3.1.72

32. DWF1 (DIMINUTO 1); catalytic
   H+_c + NADPH + Zymosterol => 5alpha-Cholest-8-en-3beta-ol + NADP+  (unknownCompartment3)
   Genes: DWF1 [AT3G19820]
   Note: GENE_LIST: AT3G19820
Gene Name: DWF1
Enzyme Name: DWF1 (DIMINUTO 1); catalytic
EC: 1.3.1.72

33. DWF1 (DIMINUTO 1); catalytic
   14-Demethyllanosterol + H+_c + NADPH => 4,4-Dimethyl-5alpha-cholesta-8-en-3beta-ol + NADP+  (unknownCompartment3)
   Genes: DWF1 [AT3G19820]
   Note: GENE_LIST: AT3G19820
Gene Name: DWF1
Enzyme Name: DWF1 (DIMINUTO 1); catalytic
EC: 1.3.1.72

34. DWF1 (DIMINUTO 1); catalytic
   7-Dehydrodesmosterol + H+_c + NADPH => Cholesta-5,7-dien-3beta-ol + NADP+  (unknownCompartment3)
   Genes: DWF1 [AT3G19820]
   Note: GENE_LIST: AT3G19820
Gene Name: DWF1
Enzyme Name: DWF1 (DIMINUTO 1); catalytic
EC: 1.3.1.72

35. SMO2-2 (sterol 4-alpha-methyl-oxidase 2); C-4 methylsterol oxidase
   14-Demethyllanosterol + 3 H+_c + 3 NADPH + 3 Oxygen_c => 4alpha-Methylzymosterol-4-carboxylate + 4 H2O_c + 3 NADP+  (unknownCompartment3)
   Genes: SMO2-1 [AT1G07420]
   Note: GENE_LIST: AT1G07420
Gene Name: SMO2-2
Enzyme Name: SMO2-2 (sterol 4-alpha-methyl-oxidase 2); C-4 methylsterol oxidase
EC: 1.14.13.72

36. C-8,7 sterol isomerase
   4alpha-Methylcholesta-8-en-3beta-ol => Methostenol  (unknownCompartment3)
   Genes: HYD1 [AT1G20050]
   Note: GENE_LIST: AT1G20050
Gene Name:
Enzyme Name: C-8,7 sterol isomerase
EC: 5.3.3.5

37. phytoene dehydrogenase, chloroplast / phytoene desaturase (PDS)
   Phytoene => Hydrogen + Phytofluene  (unknownCompartment3)
   Genes: PDS3 [AT4G14210]
   Note: GENE_LIST: AT4G14210
Gene Name:
Enzyme Name: phytoene dehydrogenase, chloroplast / phytoene desaturase (PDS)
EC: 1.14.99.-

38. phytoene dehydrogenase, chloroplast / phytoene desaturase (PDS)
   Phytofluene <=> zeta-Carotene  (unknownCompartment3)
   Genes: PDS3 [AT4G14210]
   Note: GENE_LIST: AT4G14210
Gene Name:
Enzyme Name: phytoene dehydrogenase, chloroplast / phytoene desaturase (PDS)
EC: 1.14.99.-

39. zeta-carotene desaturase (ZDS1) / carotene 7,8-desaturase
   zeta-Carotene => Hydrogen + Neurosporene  (unknownCompartment3)
   Genes: ZDS [AT3G04870]
   Note: GENE_LIST: AT3G04870
Gene Name:
Enzyme Name: zeta-carotene desaturase (ZDS1) / carotene 7,8-desaturase
EC: 1.14.99.30

40. lycopene epsilon cyclase
   Neurosporene => alpha-Zeacarotene  (unknownCompartment3)
   Genes: CYP78A8 [AT1G01190] or CYP86A4 [AT1G01600] or CYP77B1 [AT1G11600] or CYP71A18 [AT1G11610] or CYP71B28 [AT1G13090] or CYP71B29 [AT1G13100] or CYP78A5 [AT1G13710] or CYP71A12 [AT2G30750] or CYP71A13 [AT2G30770] or LYC [AT3G10230] or CYP90D1 [AT3G13730] or CYP71B16 [AT3G26150] or CYP71B17 [AT3G26160] or CYP71B19 [AT3G26170] or CYP71B21 [AT3G26190] or CYP71B22 [AT3G26200] or CYP71B23 [AT3G26210] or CYP71B3 [AT3G26220] or CYP71B24 [AT3G26230] or CYP71B25 [AT3G26270] or CYP71B4 [AT3G26280] or CYP71B26 [AT3G26290] or CYP71B34 [AT3G26300] or CYP71B35 [AT3G26310] or CYP71B36 [AT3G26320] or PAD3 [AT3G26830] or BR6OX2 [AT3G30180] or CYP71B38 [AT3G44250] or BT2 [AT3G48360] or CYP76G1 [AT3G52970] or CYP71B5 [AT3G53280] or CYP71B30P [AT3G53290] or CYP71B31 [AT3G53300] or CYP94D2 [AT3G56630] or DES-1-LIKE [AT4G04930] or CYP71A19 [AT4G13290] or CYP71A20 [AT4G13310] or CYP705A2 [AT4G15350] or CYP705A3 [AT4G15360] or CYP82C4 [AT4G31940] or FAH1 [AT4G36220] or ROT3 [AT4G36380] or CYP81H1 [AT4G37310] or CYP81D5 [AT4G37320] or CYP81D4 [AT4G37330] or CYP81D3 [AT4G37340] or CYP81D2 [AT4G37360] or CYP81D8 [AT4G37370] or CYP81F3 [AT4G37400] or CYP81F4 [AT4G37410] or CYP91A2 [AT4G37430] or CYP84A4 [AT5G04330] or CYP77A9 [AT5G04630] or CYP77A4 [AT5G04660] or CPD [AT5G05690] or CYP78A7 [AT5G09970] or CYP86B1 [AT5G23190] or CYP71A15 [AT5G24950] or CYP71A14 [AT5G24960] or CYP71B11 [AT5G25120] or CYP71B12 [AT5G25130] or CYP71B13 [AT5G25140] or CYP71B14 [AT5G25180] or CYP81D1 [AT5G36220] or BR6OX1 [AT5G38970] or CYP71A16 [AT5G42590] or CYP96A4 [AT5G52320] or LUT2 [AT5G57030] or CYP81F2 [AT5G57220] or CYP71B10 [AT5G57260] or CYP86A1 [AT5G58860]
   Note: GENE_LIST: AT1G01190 AT1G01600 AT1G11600 AT1G11610 AT1G13090 AT1G13100 AT1G13710 AT2G30750 AT2G30770 AT3G10230 AT3G13730 AT3G26150 AT3G26160 AT3G26170 AT3G26190 AT3G26200 AT3G26210 AT3G26220 AT3G26230 AT3G26270 AT3G26280 AT3G26290 AT3G26300 AT3G26310 AT3G26320 AT3G26830 AT3G30180 AT3G44250 AT3G48360 AT3G52970 AT3G53280 AT3G53290 AT3G53300 AT3G56630 AT4G04930 AT4G13290 AT4G13310 AT4G15350 AT4G15360 AT4G31940 AT4G36220 AT4G36380 AT4G37310 AT4G37320 AT4G37330 AT4G37340 AT4G37360 AT4G37370 AT4G37400 AT4G37410 AT4G37430 AT5G04330 AT5G04630 AT5G04660 AT5G05690 AT5G09970 AT5G23190 AT5G24950 AT5G24960

41. zeta-carotene desaturase (ZDS1) / carotene 7,8-desaturase
   alpha-Zeacarotene => delta-Carotene  (unknownCompartment3)
   Genes: ZDS [AT3G04870]
   Note: GENE_LIST: AT3G04870
Gene Name:
Enzyme Name: zeta-carotene desaturase (ZDS1) / carotene 7,8-desaturase
EC: 1.14.99.30

42. C-8,7 sterol isomerase
   Zymosterol => 5alpha-Cholesta-7,24-dien-3beta-ol  (unknownCompartment3)
   Genes: HYD1 [AT1G20050]
   Note: GENE_LIST: AT1G20050
Gene Name:
Enzyme Name: C-8,7 sterol isomerase
EC: 5.3.3.5

43. 4-diphosphocytidyl-2-C-methyl-D-erythritol kinase (CMK) (CDPMEK)
   4-(Cytidine 5'-diphospho)-2-C-methyl-D-erythritol + ATP_c => 2-Phospho-4-(cytidine 5'-diphospho)-2-C-methyl-D-erythritol + ADP_c  (unknownCompartment3)
   Genes: CDPMEK [AT2G26930]
   Note: GENE_LIST: AT2G26930
Gene Name:
Enzyme Name: 4-diphosphocytidyl-2-C-methyl-D-erythritol kinase (CMK) (CDPMEK)
EC: 2.7.1.148

44. 1-deoxy-D-xylulose 5-phosphate synthase, putative / 1-deoxyxylulose-5-phosphate synthase, putative / DXP-synthase, putative
   (2R)-2-Hydroxy-3-(phosphonooxy)-propanal_c + Pyruvate_c => 1-Deoxy-D-xylulose 5-phosphate + CO2_c  (unknownCompartment3)
   Genes: DXPS1 [AT3G21500] or CLA1 [AT4G15560] or DXPS3 [AT5G11380]
   Note: GENE_LIST: AT3G21500 AT4G15560 AT5G11380
Gene Name:
Enzyme Name: 1-deoxy-D-xylulose 5-phosphate synthase, putative / 1-deoxyxylulose-5-phosphate synthase, putative / DXP-synthase, putative
EC: 2.2.1.7

45. GcpE protein; nuclear gene for chloroplast product
   2-C-Methyl-D-erythritol 2,4-cyclodiphosphate + Protein dithiol => 1-Hydroxy-2-methyl-2-butenyl 4-diphosphate + H2O_c + Protein disulfide  (unknownCompartment3)
   Genes: HDS [AT5G60600]
   Note: GENE_LIST: AT5G60600
Gene Name:
Enzyme Name: GcpE protein; nuclear gene for chloroplast product
EC: 1.17.4.3

46. STE1 (STEROL 1); C-5 sterol desaturase
   delta7-Avenasterol => 5-Dehydroavenasterol  (unknownCompartment3)
   Genes: STE1 [AT3G02580]
   Note: GENE_LIST: AT3G02580
Gene Name: STE1
Enzyme Name: STE1 (STEROL 1); C-5 sterol desaturase
EC: 1.14.21.6

47. DWF5 (DWARF 5); sterol delta7 reductase
   5-Dehydroavenasterol => Isofucosterol  (unknownCompartment3)
   Genes: DWF5 [AT1G50430]
   Note: GENE_LIST: AT1G50430
Gene Name: DWF5
Enzyme Name: DWF5 (DWARF 5); sterol delta7 reductase
EC: 1.3.1.21

48. STE1 (STEROL 1); C-5 sterol desaturase
   Episterol => 5-Dehydroepisterol  (unknownCompartment3)
   Genes: STE1 [AT3G02580]
   Note: GENE_LIST: AT3G02580
Gene Name: STE1
Enzyme Name: STE1 (STEROL 1); C-5 sterol desaturase
EC: 1.14.21.6

49. DWF5 (DWARF 5); sterol delta7 reductase
   5-Dehydroepisterol => 24-Methylenecholesterol  (unknownCompartment3)
   Genes: DWF5 [AT1G50430]
   Note: GENE_LIST: AT1G50430
Gene Name: DWF5
Enzyme Name: DWF5 (DWARF 5); sterol delta7 reductase
EC: 1.3.1.21

50. VTE1 (VITAMIN E DEFICIENT 1)  [SP:Q0WW11_ARATH TOCC_ARATH]
   2,3-Dimethyl-5-phytylquinol => gamma-Tocopherol  (unknownCompartment3)
   Genes: VTE1 [AT4G32770]
   Note: GENE_LIST: AT4G32770
Gene Name: VTE1
Enzyme Name: VTE1 (VITAMIN E DEFICIENT 1)  [SP:Q0WW11_ARATH TOCC_ARATH]
EC: G32770 VTE1; VTE1 (VITAMIN E DEFICIENT 1)  [SP:Q0WW11_ARATH TOCC_ARATH

Subsystem: Biosynthesis of steroids